SRR22360828_bin.6 (ParkinsonLab/Chicken_microbiome): L-aspartate biosynthesis
Organism: an organism or community that the file does not name
7 reactions and 1 gene.

- 2-Oxoglutarate + L-Aspartate ⇌ L-Glutamate + Oxaloacetate in the cytosol. L-Aspartate:2-oxoglutarate aminotransferase (EC 2.6.1.1), encoded by k141_32762_623_1786.
- 2-Oxoglutarate + L-Phenylalanine ⇌ L-Glutamate + Phenylpyruvate in the cytosol. L-Phenylalanine:2-oxoglutarate aminotransferase (EC 2.6.1.1, 2.6.1.57, 2.6.1.27), encoded by k141_32762_623_1786.
- 2-Oxoglutarate + L-Tyrosine ⇌ L-Glutamate + p-hydroxyphenylpyruvate in the cytosol. L-Tyrosine:2-oxoglutarate aminotransferase (EC 2.6.1.1), encoded by k141_32762_623_1786.
- 2-Oxoglutarate + L-Cysteine ⇌ L-Glutamate + Mercaptopyruvate in the cytosol. L-Cysteine:2-oxoglutarate aminotransferase (EC 2.6.1.1), encoded by k141_32762_623_1786.
- 2-Oxoglutarate + L-Cysteate ⇌ L-Glutamate + 3-Sulfopyruvate in the cytosol. L-Cysteate:2-oxoglutarate aminotransferase (EC 2.6.1.1), encoded by k141_32762_623_1786.
- 2-Oxoglutarate + 3-Sulfinoalanine ⇌ L-Glutamate + 3-Sulfinopyruvate in the cytosol. 3-Sulfino-L-alanine:2-oxoglutarate aminotransferase (EC 2.6.1.1), encoded by k141_32762_623_1786.
- 2-Oxoglutarate + (2S,4R)-2-amino-4-hydroxypentanedioate ⇌ L-Glutamate + (2R)-2-hydroxy-4-oxopentanedioate in the cytosol. L-erythro-4-Hydroxyglutamate:2-oxoglutarate aminotransferase (EC 2.6.1.1), encoded by k141_32762_623_1786.